# Membrane-associated phosphatidylinositol transfer protein 2 (gene PITPNM2, UniProt Q9BZ72, HMDBP07337, locus 12q24.31); also called NIR-3, PITPnm 2, Phosphatidylinositol transfer protein, membrane-associated 2, Pyk2 N-terminal domain-interacting receptor 3 (part 4 of 10)

Organism: Homo sapiens

## Associated metabolites
PC(18:2(9Z,11E)+=O(13)/22:2(13Z,16Z)); PC(18:2(9Z,11E)+=O(13)/22:3(10Z,13Z,16Z)); PC(18:2(9Z,11E)+=O(13)/22:4(7Z,10Z,13Z,16Z)); PC(18:2(9Z,11E)+=O(13)/22:5(4Z,7Z,10Z,13Z,16Z)); PC(18:2(9Z,11E)+=O(13)/22:5(7Z,10Z,13Z,16Z,19Z)); PC(18:2(9Z,11E)+=O(13)/22:6(4Z,7Z,10Z,13Z,16Z,19Z)); PC(18:2(9Z,11E)+=O(13)/24:0); PC(18:2(9Z,11E)+=O(13)/24:1(15Z)); PC(18:2(9Z,11E)+=O(13)/2:0); PC(18:2(9Z,11E)+=O(13)/DiMe(11,3)); PC(18:2(9Z,11E)+=O(13)/DiMe(11,5)); PC(18:2(9Z,11E)+=O(13)/DiMe(13,5)); PC(18:2(9Z,11E)+=O(13)/DiMe(9,3)); PC(18:2(9Z,11E)+=O(13)/DiMe(9,5)); PC(18:2(9Z,11E)+=O(13)/P-16:0); PC(18:2(9Z,11E)+=O(13)/P-18:0); PC(18:2(9Z,11E)+=O(13)/P-18:1(11Z)); PC(18:2(9Z,11E)+=O(13)/P-18:1(9Z)); PC(18:2(9Z,12Z)/17:0); PC(18:2(9Z,12Z)/18:1(12Z)-2OH(9,10)); PC(18:2(9Z,12Z)/18:1(12Z)-O(9S,10R)); PC(18:2(9Z,12Z)/18:1(9Z)-O(12,13)); PC(18:2(9Z,12Z)/18:2(10E,12Z)+=O(9)); PC(18:2(9Z,12Z)/18:2(9Z,11E)+=O(13)); PC(18:2(9Z,12Z)/18:3(10,12,15)-OH(9)); PC(18:2(9Z,12Z)/18:3(9,11,15)-OH(13)); PC(18:2(9Z,12Z)/19:0); PC(18:2(9Z,12Z)/20:3(5Z,11Z,14Z)-O(8,9)); PC(18:2(9Z,12Z)/20:3(5Z,8Z,11Z)-O(14R,15S)); PC(18:2(9Z,12Z)/20:3(5Z,8Z,14Z)-O(11S,12R)); PC(18:2(9Z,12Z)/20:3(6,8,11)-OH(5)); PC(18:2(9Z,12Z)/20:3(8Z,11Z,14Z)-2OH(5,6)); PC(18:2(9Z,12Z)/20:3(8Z,11Z,14Z)-O(5,6)); PC(18:2(9Z,12Z)/20:4(5E,8Z,12Z,14Z)-OH(11R)); PC(18:2(9Z,12Z)/20:4(5Z,7E,11Z,14Z)-OH(9)); PC(18:2(9Z,12Z)/20:4(5Z,8Z,10E,14Z)-OH(12S)); PC(18:2(9Z,12Z)/20:4(5Z,8Z,11Z,13E)+=O(15)); PC(18:2(9Z,12Z)/20:4(5Z,8Z,11Z,13E)-OH(15S)); PC(18:2(9Z,12Z)/20:4(5Z,8Z,11Z,14Z)-OH(16R)); PC(18:2(9Z,12Z)/20:4(5Z,8Z,11Z,14Z)-OH(17)); PC(18:2(9Z,12Z)/20:4(5Z,8Z,11Z,14Z)-OH(18R)); PC(18:2(9Z,12Z)/20:4(5Z,8Z,11Z,14Z)-OH(19S)); PC(18:2(9Z,12Z)/20:4(5Z,8Z,11Z,14Z)-OH(20)); PC(18:2(9Z,12Z)/20:4(6E,8Z,11Z,13E)-2OH(5S,15S)); PC(18:2(9Z,12Z)/20:4(6E,8Z,11Z,14Z)+=O(5)); PC(18:2(9Z,12Z)/20:4(6E,8Z,11Z,14Z)-OH(5S)); PC(18:2(9Z,12Z)/20:4(6Z,8E,10E,14Z)-2OH(5S,12R)); PC(18:2(9Z,12Z)/20:4(7E,9E,11Z,13E)-3OH(5S,6R,15S)); PC(18:2(9Z,12Z)/20:4(8Z,11Z,14Z,17Z)-2OH(5S,6R)); PC(18:2(9Z,12Z)/20:5(5Z,8Z,10E,14Z,17Z)-OH(12)); PC(18:2(9Z,12Z)/20:5(5Z,8Z,11Z,14Z,16E)-OH(18)); PC(18:2(9Z,12Z)/20:5(5Z,8Z,11Z,14Z,16E)-OH(18R)); PC(18:2(9Z,12Z)/20:5(6E,8Z,11Z,14Z,17Z)-OH(5)); PC(18:2(9Z,12Z)/20:5(7Z,9Z,11E,13E,17Z)-3OH(5,6,15)); PC(18:2(9Z,12Z)/22:5(4Z,7Z,10Z,13Z,19Z)-O(16,17)); PC(18:2(9Z,12Z)/22:6(4Z,7Z,10Z,12E,16Z,19Z)-OH(14)); PC(18:2(9Z,12Z)/22:6(4Z,7Z,10Z,13E,15E,19Z)-OH(17)); PC(18:2(9Z,12Z)/22:6(4Z,7Z,11E,13Z,15E,19Z)-2OH(10S,17)); PC(18:2(9Z,12Z)/22:6(4Z,8Z,10Z,13Z,16Z,19Z)-OH(7)); PC(18:2(9Z,12Z)/22:6(5Z,7Z,10Z,13Z,16Z,19Z)-OH(4)); PC(18:2(9Z,12Z)/22:6(5Z,8E,10Z,13Z,15E,19Z)-2OH(7S, 17S)); PC(18:2(9Z,12Z)/5-iso PGF2VI); PC(18:2(9Z,12Z)/6 keto-PGF1alpha); PC(18:2(9Z,12Z)/LTE4); PC(18:2(9Z,12Z)/PGD1); PC(18:2(9Z,12Z)/PGD2); PC(18:2(9Z,12Z)/PGE1); PC(18:2(9Z,12Z)/PGE2); PC(18:2(9Z,12Z)/PGF1alpha); PC(18:2(9Z,12Z)/PGJ2); PC(18:2(9Z,12Z)/TXB2); PC(18:3(10,12,15)-OH(9)/14:0); PC(18:3(10,12,15)-OH(9)/14:1(9Z)); PC(18:3(10,12,15)-OH(9)/15:0); PC(18:3(10,12,15)-OH(9)/16:0); PC(18:3(10,12,15)-OH(9)/16:1(9Z)); PC(18:3(10,12,15)-OH(9)/17:0); PC(18:3(10,12,15)-OH(9)/18:0); PC(18:3(10,12,15)-OH(9)/18:1(11Z)); PC(18:3(10,12,15)-OH(9)/18:1(9Z)); PC(18:3(10,12,15)-OH(9)/18:2(9Z,12Z)); PC(18:3(10,12,15)-OH(9)/18:3(6Z,9Z,12Z)); PC(18:3(10,12,15)-OH(9)/18:3(9Z,12Z,15Z)); PC(18:3(10,12,15)-OH(9)/18:4(6Z,9Z,12Z,15Z)); PC(18:3(10,12,15)-OH(9)/20:0); PC(18:3(10,12,15)-OH(9)/20:1(11Z)); PC(18:3(10,12,15)-OH(9)/20:2(11Z,14Z)); PC(18:3(10,12,15)-OH(9)/20:3(5Z,8Z,11Z)); PC(18:3(10,12,15)-OH(9)/20:3(8Z,11Z,14Z)); PC(18:3(10,12,15)-OH(9)/20:4(5Z,8Z,11Z,14Z)); PC(18:3(10,12,15)-OH(9)/20:4(8Z,11Z,14Z,17Z)); PC(18:3(10,12,15)-OH(9)/20:5(5Z,8Z,11Z,14Z,17Z)); PC(18:3(10,12,15)-OH(9)/22:0); PC(18:3(10,12,15)-OH(9)/22:1(13Z)); PC(18:3(10,12,15)-OH(9)/22:2(13Z,16Z)); PC(18:3(10,12,15)-OH(9)/22:3(10Z,13Z,16Z)); PC(18:3(10,12,15)-OH(9)/22:4(7Z,10Z,13Z,16Z)); PC(18:3(10,12,15)-OH(9)/22:5(4Z,7Z,10Z,13Z,16Z)); PC(18:3(10,12,15)-OH(9)/22:5(7Z,10Z,13Z,16Z,19Z)); PC(18:3(10,12,15)-OH(9)/22:6(4Z,7Z,10Z,13Z,16Z,19Z)); PC(18:3(10,12,15)-OH(9)/24:0); PC(18:3(10,12,15)-OH(9)/24:1(15Z)); PC(18:3(10,12,15)-OH(9)/2:0); PC(18:3(10,12,15)-OH(9)/DiMe(11,3)); PC(18:3(10,12,15)-OH(9)/DiMe(11,5)); PC(18:3(10,12,15)-OH(9)/DiMe(13,5)); PC(18:3(10,12,15)-OH(9)/DiMe(9,3)); PC(18:3(10,12,15)-OH(9)/DiMe(9,5)); PC(18:3(10,12,15)-OH(9)/P-16:0); PC(18:3(10,12,15)-OH(9)/P-18:0); PC(18:3(10,12,15)-OH(9)/P-18:1(11Z)); PC(18:3(10,12,15)-OH(9)/P-18:1(9Z)); PC(18:3(6Z,9Z,12Z)/18:1(12Z)-2OH(9,10)); PC(18:3(6Z,9Z,12Z)/18:1(12Z)-O(9S,10R)); PC(18:3(6Z,9Z,12Z)/18:1(9Z)-O(12,13)); PC(18:3(6Z,9Z,12Z)/18:2(10E,12Z)+=O(9)); PC(18:3(6Z,9Z,12Z)/18:2(9Z,11E)+=O(13)); PC(18:3(6Z,9Z,12Z)/18:3(10,12,15)-OH(9)); PC(18:3(6Z,9Z,12Z)/18:3(9,11,15)-OH(13)); PC(18:3(6Z,9Z,12Z)/20:3(5Z,11Z,14Z)-O(8,9)); PC(18:3(6Z,9Z,12Z)/20:3(5Z,8Z,11Z)-O(14R,15S)); PC(18:3(6Z,9Z,12Z)/20:3(5Z,8Z,14Z)-O(11S,12R)); PC(18:3(6Z,9Z,12Z)/20:3(6,8,11)-OH(5)); PC(18:3(6Z,9Z,12Z)/20:3(8Z,11Z,14Z)-2OH(5,6)); PC(18:3(6Z,9Z,12Z)/20:3(8Z,11Z,14Z)-O(5,6)); PC(18:3(6Z,9Z,12Z)/20:4(5E,8Z,12Z,14Z)-OH(11R)); PC(18:3(6Z,9Z,12Z)/20:4(5Z,7E,11Z,14Z)-OH(9)); PC(18:3(6Z,9Z,12Z)/20:4(5Z,8Z,10E,14Z)-OH(12S)); PC(18:3(6Z,9Z,12Z)/20:4(5Z,8Z,11Z,13E)+=O(15)); PC(18:3(6Z,9Z,12Z)/20:4(5Z,8Z,11Z,13E)-OH(15S)); PC(18:3(6Z,9Z,12Z)/20:4(5Z,8Z,11Z,14Z)-OH(16R)); PC(18:3(6Z,9Z,12Z)/20:4(5Z,8Z,11Z,14Z)-OH(17)); PC(18:3(6Z,9Z,12Z)/20:4(5Z,8Z,11Z,14Z)-OH(18R)); PC(18:3(6Z,9Z,12Z)/20:4(5Z,8Z,11Z,14Z)-OH(19S)); PC(18:3(6Z,9Z,12Z)/20:4(5Z,8Z,11Z,14Z)-OH(20)); PC(18:3(6Z,9Z,12Z)/20:4(6E,8Z,11Z,13E)-2OH(5S,15S)); PC(18:3(6Z,9Z,12Z)/20:4(6E,8Z,11Z,14Z)+=O(5)); PC(18:3(6Z,9Z,12Z)/20:4(6E,8Z,11Z,14Z)-OH(5S)); PC(18:3(6Z,9Z,12Z)/20:4(6Z,8E,10E,14Z)-2OH(5S,12R)); PC(18:3(6Z,9Z,12Z)/20:4(7E,9E,11Z,13E)-3OH(5S,6R,15S)); PC(18:3(6Z,9Z,12Z)/20:4(8Z,11Z,14Z,17Z)-2OH(5S,6R)); PC(18:3(6Z,9Z,12Z)/20:5(5Z,8Z,10E,14Z,17Z)-OH(12)); PC(18:3(6Z,9Z,12Z)/20:5(5Z,8Z,11Z,14Z,16E)-OH(18)); PC(18:3(6Z,9Z,12Z)/20:5(5Z,8Z,11Z,14Z,16E)-OH(18R)); PC(18:3(6Z,9Z,12Z)/20:5(6E,8Z,11Z,14Z,17Z)-OH(5)); PC(18:3(6Z,9Z,12Z)/20:5(7Z,9Z,11E,13E,17Z)-3OH(5,6,15)); PC(18:3(6Z,9Z,12Z)/22:5(4Z,7Z,10Z,13Z,19Z)-O(16,17)); PC(18:3(6Z,9Z,12Z)/22:6(4Z,7Z,10Z,12E,16Z,19Z)-OH(14)); PC(18:3(6Z,9Z,12Z)/22:6(4Z,7Z,10Z,13E,15E,19Z)-OH(17)); PC(18:3(6Z,9Z,12Z)/22:6(4Z,7Z,11E,13Z,15E,19Z)-2OH(10S,17)); PC(18:3(6Z,9Z,12Z)/22:6(4Z,8Z,10Z,13Z,16Z,19Z)-OH(7)); PC(18:3(6Z,9Z,12Z)/22:6(5Z,7Z,10Z,13Z,16Z,19Z)-OH(4)); PC(18:3(6Z,9Z,12Z)/22:6(5Z,8E,10Z,13Z,15E,19Z)-2OH(7S, 17S)); PC(18:3(6Z,9Z,12Z)/5-iso PGF2VI); PC(18:3(6Z,9Z,12Z)/6 keto-PGF1alpha); PC(18:3(6Z,9Z,12Z)/LTE4); PC(18:3(6Z,9Z,12Z)/PGD1); PC(18:3(6Z,9Z,12Z)/PGD2); PC(18:3(6Z,9Z,12Z)/PGE1); PC(18:3(6Z,9Z,12Z)/PGE2); PC(18:3(6Z,9Z,12Z)/PGF1alpha); PC(18:3(6Z,9Z,12Z)/PGF2alpha); PC(18:3(6Z,9Z,12Z)/PGJ2); PC(18:3(6Z,9Z,12Z)/TXB2); PC(18:3(9,11,15)-OH(13)/14:0); PC(18:3(9,11,15)-OH(13)/14:1(9Z)); PC(18:3(9,11,15)-OH(13)/15:0); PC(18:3(9,11,15)-OH(13)/16:0); PC(18:3(9,11,15)-OH(13)/16:1(9Z)); PC(18:3(9,11,15)-OH(13)/17:0); PC(18:3(9,11,15)-OH(13)/18:0); PC(18:3(9,11,15)-OH(13)/18:1(11Z)); PC(18:3(9,11,15)-OH(13)/18:1(9Z)); PC(18:3(9,11,15)-OH(13)/18:2(9Z,12Z)); PC(18:3(9,11,15)-OH(13)/18:3(6Z,9Z,12Z)); PC(18:3(9,11,15)-OH(13)/18:3(9Z,12Z,15Z)); PC(18:3(9,11,15)-OH(13)/18:4(6Z,9Z,12Z,15Z)); PC(18:3(9,11,15)-OH(13)/20:0); PC(18:3(9,11,15)-OH(13)/20:1(11Z)); PC(18:3(9,11,15)-OH(13)/20:2(11Z,14Z)); PC(18:3(9,11,15)-OH(13)/20:3(5Z,8Z,11Z)); PC(18:3(9,11,15)-OH(13)/20:3(8Z,11Z,14Z)); PC(18:3(9,11,15)-OH(13)/20:4(5Z,8Z,11Z,14Z)); PC(18:3(9,11,15)-OH(13)/20:4(8Z,11Z,14Z,17Z)); PC(18:3(9,11,15)-OH(13)/20:5(5Z,8Z,11Z,14Z,17Z)); PC(18:3(9,11,15)-OH(13)/22:0); PC(18:3(9,11,15)-OH(13)/22:1(13Z)); PC(18:3(9,11,15)-OH(13)/22:2(13Z,16Z)); PC(18:3(9,11,15)-OH(13)/22:3(10Z,13Z,16Z)); PC(18:3(9,11,15)-OH(13)/22:4(7Z,10Z,13Z,16Z)); PC(18:3(9,11,15)-OH(13)/22:5(4Z,7Z,10Z,13Z,16Z)); PC(18:3(9,11,15)-OH(13)/22:5(7Z,10Z,13Z,16Z,19Z)); PC(18:3(9,11,15)-OH(13)/22:6(4Z,7Z,10Z,13Z,16Z,19Z)); PC(18:3(9,11,15)-OH(13)/24:0); PC(18:3(9,11,15)-OH(13)/24:1(15Z)); PC(18:3(9,11,15)-OH(13)/2:0); PC(18:3(9,11,15)-OH(13)/DiMe(11,3)); PC(18:3(9,11,15)-OH(13)/DiMe(11,5)); PC(18:3(9,11,15)-OH(13)/DiMe(13,5)); PC(18:3(9,11,15)-OH(13)/DiMe(9,3)); PC(18:3(9,11,15)-OH(13)/DiMe(9,5)); PC(18:3(9,11,15)-OH(13)/P-16:0); PC(18:3(9,11,15)-OH(13)/P-18:0); PC(18:3(9,11,15)-OH(13)/P-18:1(11Z)); PC(18:3(9,11,15)-OH(13)/P-18:1(9Z)); PC(18:3(9Z,12Z,15Z)/18:1(12Z)-2OH(9,10)); PC(18:3(9Z,12Z,15Z)/18:1(12Z)-O(9S,10R)); PC(18:3(9Z,12Z,15Z)/18:1(9Z)-O(12,13)); PC(18:3(9Z,12Z,15Z)/18:2(10E,12Z)+=O(9)); PC(18:3(9Z,12Z,15Z)/18:2(9Z,11E)+=O(13)); PC(18:3(9Z,12Z,15Z)/18:3(10,12,15)-OH(9)); PC(18:3(9Z,12Z,15Z)/18:3(9,11,15)-OH(13)); PC(18:3(9Z,12Z,15Z)/19:0); PC(18:3(9Z,12Z,15Z)/19:1(9Z)); PC(18:3(9Z,12Z,15Z)/20:3(5Z,11Z,14Z)-O(8,9)); PC(18:3(9Z,12Z,15Z)/20:3(5Z,8Z,11Z)-O(14R,15S)); PC(18:3(9Z,12Z,15Z)/20:3(5Z,8Z,14Z)-O(11S,12R)); PC(18:3(9Z,12Z,15Z)/20:3(6,8,11)-OH(5)); PC(18:3(9Z,12Z,15Z)/20:3(8Z,11Z,14Z)-2OH(5,6)); PC(18:3(9Z,12Z,15Z)/20:3(8Z,11Z,14Z)-O(5,6)); PC(18:3(9Z,12Z,15Z)/20:4(5E,8Z,12Z,14Z)-OH(11R)); PC(18:3(9Z,12Z,15Z)/20:4(5Z,7E,11Z,14Z)-OH(9)); PC(18:3(9Z,12Z,15Z)/20:4(5Z,8Z,10E,14Z)-OH(12S)); PC(18:3(9Z,12Z,15Z)/20:4(5Z,8Z,11Z,13E)+=O(15)); PC(18:3(9Z,12Z,15Z)/20:4(5Z,8Z,11Z,13E)-OH(15S)); PC(18:3(9Z,12Z,15Z)/20:4(5Z,8Z,11Z,14Z)-OH(16R)); PC(18:3(9Z,12Z,15Z)/20:4(5Z,8Z,11Z,14Z)-OH(17)); PC(18:3(9Z,12Z,15Z)/20:4(5Z,8Z,11Z,14Z)-OH(18R)); PC(18:3(9Z,12Z,15Z)/20:4(5Z,8Z,11Z,14Z)-OH(19S)); PC(18:3(9Z,12Z,15Z)/20:4(5Z,8Z,11Z,14Z)-OH(20)); PC(18:3(9Z,12Z,15Z)/20:4(6E,8Z,11Z,13E)-2OH(5S,15S)); PC(18:3(9Z,12Z,15Z)/20:4(6E,8Z,11Z,14Z)+=O(5)); PC(18:3(9Z,12Z,15Z)/20:4(6E,8Z,11Z,14Z)-OH(5S)); PC(18:3(9Z,12Z,15Z)/20:4(6Z,8E,10E,14Z)-2OH(5S,12R)); PC(18:3(9Z,12Z,15Z)/20:4(7E,9E,11Z,13E)-3OH(5S,6R,15S)); PC(18:3(9Z,12Z,15Z)/20:4(8Z,11Z,14Z,17Z)-2OH(5S,6R)); PC(18:3(9Z,12Z,15Z)/20:5(5Z,8Z,10E,14Z,17Z)-OH(12)); PC(18:3(9Z,12Z,15Z)/20:5(5Z,8Z,11Z,14Z,16E)-OH(18)); PC(18:3(9Z,12Z,15Z)/20:5(5Z,8Z,11Z,14Z,16E)-OH(18R)); PC(18:3(9Z,12Z,15Z)/20:5(6E,8Z,11Z,14Z,17Z)-OH(5)); PC(18:3(9Z,12Z,15Z)/20:5(7Z,9Z,11E,13E,17Z)-3OH(5,6,15)); PC(18:3(9Z,12Z,15Z)/22:5(4Z,7Z,10Z,13Z,19Z)-O(16,17)); PC(18:3(9Z,12Z,15Z)/22:6(4Z,7Z,10Z,12E,16Z,19Z)-OH(14)); PC(18:3(9Z,12Z,15Z)/22:6(4Z,7Z,10Z,13E,15E,19Z)-OH(17)); PC(18:3(9Z,12Z,15Z)/22:6(4Z,7Z,11E,13Z,15E,19Z)-2OH(10S,17)); PC(18:3(9Z,12Z,15Z)/22:6(4Z,8Z,10Z,13Z,16Z,19Z)-OH(7)); PC(18:3(9Z,12Z,15Z)/22:6(5Z,7Z,10Z,13Z,16Z,19Z)-OH(4)); PC(18:3(9Z,12Z,15Z)/22:6(5Z,8E,10Z,13Z,15E,19Z)-2OH(7S, 17S)); PC(18:3(9Z,12Z,15Z)/5-iso PGF2VI); PC(18:3(9Z,12Z,15Z)/6 keto-PGF1alpha); PC(18:3(9Z,12Z,15Z)/LTE4); PC(18:3(9Z,12Z,15Z)/PGD1); PC(18:3(9Z,12Z,15Z)/PGD2); PC(18:3(9Z,12Z,15Z)/PGE1); PC(18:3(9Z,12Z,15Z)/PGE2); PC(18:3(9Z,12Z,15Z)/PGF1alpha); PC(18:3(9Z,12Z,15Z)/PGF2alpha); PC(18:3(9Z,12Z,15Z)/PGJ2); PC(18:3(9Z,12Z,15Z)/TXB2); PC(18:4(6Z,9Z,12Z,15Z)/18:1(12Z)-2OH(9,10)); PC(18:4(6Z,9Z,12Z,15Z)/18:1(12Z)-O(9S,10R)); PC(18:4(6Z,9Z,12Z,15Z)/18:1(9Z)-O(12,13)); PC(18:4(6Z,9Z,12Z,15Z)/18:2(10E,12Z)+=O(9)); PC(18:4(6Z,9Z,12Z,15Z)/18:2(9Z,11E)+=O(13)); PC(18:4(6Z,9Z,12Z,15Z)/18:3(10,12,15)-OH(9)); PC(18:4(6Z,9Z,12Z,15Z)/18:3(9,11,15)-OH(13)); PC(18:4(6Z,9Z,12Z,15Z)/20:3(5Z,11Z,14Z)-O(8,9)); PC(18:4(6Z,9Z,12Z,15Z)/20:3(5Z,8Z,11Z)-O(14R,15S)); PC(18:4(6Z,9Z,12Z,15Z)/20:3(5Z,8Z,14Z)-O(11S,12R)); PC(18:4(6Z,9Z,12Z,15Z)/20:3(6,8,11)-OH(5)); PC(18:4(6Z,9Z,12Z,15Z)/20:3(8Z,11Z,14Z)-2OH(5,6)); PC(18:4(6Z,9Z,12Z,15Z)/20:3(8Z,11Z,14Z)-O(5,6)); PC(18:4(6Z,9Z,12Z,15Z)/20:4(5E,8Z,12Z,14Z)-OH(11R)); PC(18:4(6Z,9Z,12Z,15Z)/20:4(5Z,7E,11Z,14Z)-OH(9)); PC(18:4(6Z,9Z,12Z,15Z)/20:4(5Z,8Z,10E,14Z)-OH(12S)); PC(18:4(6Z,9Z,12Z,15Z)/20:4(5Z,8Z,11Z,13E)+=O(15)); PC(18:4(6Z,9Z,12Z,15Z)/20:4(5Z,8Z,11Z,13E)-OH(15S)); PC(18:4(6Z,9Z,12Z,15Z)/20:4(5Z,8Z,11Z,14Z)-OH(16R)); PC(18:4(6Z,9Z,12Z,15Z)/20:4(5Z,8Z,11Z,14Z)-OH(17)); PC(18:4(6Z,9Z,12Z,15Z)/20:4(5Z,8Z,11Z,14Z)-OH(18R)); PC(18:4(6Z,9Z,12Z,15Z)/20:4(5Z,8Z,11Z,14Z)-OH(19S)); PC(18:4(6Z,9Z,12Z,15Z)/20:4(5Z,8Z,11Z,14Z)-OH(20)); PC(18:4(6Z,9Z,12Z,15Z)/20:4(6E,8Z,11Z,13E)-2OH(5S,15S)); PC(18:4(6Z,9Z,12Z,15Z)/20:4(6E,8Z,11Z,14Z)+=O(5)); PC(18:4(6Z,9Z,12Z,15Z)/20:4(6E,8Z,11Z,14Z)-OH(5S)); PC(18:4(6Z,9Z,12Z,15Z)/20:4(6Z,8E,10E,14Z)-2OH(5S,12R)); PC(18:4(6Z,9Z,12Z,15Z)/20:4(7E,9E,11Z,13E)-3OH(5S,6R,15S)); PC(18:4(6Z,9Z,12Z,15Z)/20:4(8Z,11Z,14Z,17Z)-2OH(5S,6R)); PC(18:4(6Z,9Z,12Z,15Z)/20:5(5Z,8Z,10E,14Z,17Z)-OH(12)); PC(18:4(6Z,9Z,12Z,15Z)/20:5(5Z,8Z,11Z,14Z,16E)-OH(18)); PC(18:4(6Z,9Z,12Z,15Z)/20:5(5Z,8Z,11Z,14Z,16E)-OH(18R)); PC(18:4(6Z,9Z,12Z,15Z)/20:5(6E,8Z,11Z,14Z,17Z)-OH(5)); PC(18:4(6Z,9Z,12Z,15Z)/20:5(7Z,9Z,11E,13E,17Z)-3OH(5,6,15)); PC(18:4(6Z,9Z,12Z,15Z)/22:5(4Z,7Z,10Z,13Z,19Z)-O(16,17)); PC(18:4(6Z,9Z,12Z,15Z)/22:6(4Z,7Z,10Z,12E,16Z,19Z)-OH(14)); PC(18:4(6Z,9Z,12Z,15Z)/22:6(4Z,7Z,10Z,13E,15E,19Z)-OH(17)); PC(18:4(6Z,9Z,12Z,15Z)/22:6(4Z,7Z,11E,13Z,15E,19Z)-2OH(10S,17)); PC(18:4(6Z,9Z,12Z,15Z)/22:6(4Z,8Z,10Z,13Z,16Z,19Z)-OH(7)); PC(18:4(6Z,9Z,12Z,15Z)/22:6(5Z,7Z,10Z,13Z,16Z,19Z)-OH(4)); PC(18:4(6Z,9Z,12Z,15Z)/22:6(5Z,8E,10Z,13Z,15E,19Z)-2OH(7S, 17S)); PC(18:4(6Z,9Z,12Z,15Z)/5-iso PGF2VI); PC(18:4(6Z,9Z,12Z,15Z)/6 keto-PGF1alpha); PC(18:4(6Z,9Z,12Z,15Z)/LTE4); PC(18:4(6Z,9Z,12Z,15Z)/PGD1); PC(18:4(6Z,9Z,12Z,15Z)/PGD2); PC(18:4(6Z,9Z,12Z,15Z)/PGE1); PC(18:4(6Z,9Z,12Z,15Z)/PGE2); PC(18:4(6Z,9Z,12Z,15Z)/PGF1alpha); PC(18:4(6Z,9Z,12Z,15Z)/PGF2alpha); PC(18:4(6Z,9Z,12Z,15Z)/PGJ2); PC(18:4(6Z,9Z,12Z,15Z)/TXB2); PC(20:0/18:1(12Z)-2OH(9,10)); PC(20:0/18:1(12Z)-O(9S,10R)); PC(20:0/18:1(9Z)-O(12,13)); PC(20:0/18:2(10E,12Z)+=O(9)); PC(20:0/18:2(9Z,11E)+=O(13)); PC(20:0/18:3(10,12,15)-OH(9)); PC(20:0/18:3(9,11,15)-OH(13)); PC(20:0/20:3(5Z,11Z,14Z)-O(8,9)); PC(20:0/20:3(5Z,8Z,11Z)-O(14R,15S)); PC(20:0/20:3(5Z,8Z,14Z)-O(11S,12R)); PC(20:0/20:3(6,8,11)-OH(5)); PC(20:0/20:3(8Z,11Z,14Z)-2OH(5,6)); PC(20:0/20:3(8Z,11Z,14Z)-O(5,6)); PC(20:0/20:4(5E,8Z,12Z,14Z)-OH(11R)); PC(20:0/20:4(5Z,7E,11Z,14Z)-OH(9)); PC(20:0/20:4(5Z,8Z,10E,14Z)-OH(12S)); PC(20:0/20:4(5Z,8Z,11Z,13E)+=O(15)); PC(20:0/20:4(5Z,8Z,11Z,13E)-OH(15S)); PC(20:0/20:4(5Z,8Z,11Z,14Z)-OH(16R)); PC(20:0/20:4(5Z,8Z,11Z,14Z)-OH(17)); PC(20:0/20:4(5Z,8Z,11Z,14Z)-OH(18R)); PC(20:0/20:4(5Z,8Z,11Z,14Z)-OH(19S)); PC(20:0/20:4(5Z,8Z,11Z,14Z)-OH(20)); PC(20:0/20:4(6E,8Z,11Z,13E)-2OH(5S,15S)); PC(20:0/20:4(6E,8Z,11Z,14Z)+=O(5)); PC(20:0/20:4(6E,8Z,11Z,14Z)-OH(5S)); PC(20:0/20:4(6Z,8E,10E,14Z)-2OH(5S,12R)); PC(20:0/20:4(7E,9E,11Z,13E)-3OH(5S,6R,15S)); PC(20:0/20:4(8Z,11Z,14Z,17Z)-2OH(5S,6R)); PC(20:0/20:5(5Z,8Z,10E,14Z,17Z)-OH(12)); PC(20:0/20:5(5Z,8Z,11Z,14Z,16E)-OH(18)); PC(20:0/20:5(5Z,8Z,11Z,14Z,16E)-OH(18R)); PC(20:0/20:5(6E,8Z,11Z,14Z,17Z)-OH(5)); PC(20:0/20:5(7Z,9Z,11E,13E,17Z)-3OH(5,6,15)); PC(20:0/22:5(4Z,7Z,10Z,13Z,19Z)-O(16,17)); PC(20:0/22:6(4Z,7Z,10Z,12E,16Z,19Z)-OH(14)); PC(20:0/22:6(4Z,7Z,10Z,13E,15E,19Z)-OH(17)); PC(20:0/22:6(4Z,7Z,11E,13Z,15E,19Z)-2OH(10S,17)); PC(20:0/22:6(4Z,8Z,10Z,13Z,16Z,19Z)-OH(7)); PC(20:0/22:6(5Z,7Z,10Z,13Z,16Z,19Z)-OH(4)); PC(20:0/22:6(5Z,8E,10Z,13Z,15E,19Z)-2OH(7S, 17S)); PC(20:0/5-iso PGF2VI); PC(20:0/6 keto-PGF1alpha); PC(20:0/LTE4); PC(20:0/PGD1); PC(20:0/PGD2); PC(20:0/PGE1); PC(20:0/PGE2); PC(20:0/PGF1alpha); PC(20:0/PGF2alpha); PC(20:0/PGJ2); PC(20:0/TXB2); PC(20:1(11Z)/18:1(12Z)-2OH(9,10)); PC(20:1(11Z)/18:1(12Z)-O(9S,10R)); PC(20:1(11Z)/18:1(9Z)-O(12,13)); PC(20:1(11Z)/18:2(10E,12Z)+=O(9)); PC(20:1(11Z)/18:2(9Z,11E)+=O(13)); PC(20:1(11Z)/18:3(10,12,15)-OH(9)); PC(20:1(11Z)/18:3(9,11,15)-OH(13)); PC(20:1(11Z)/20:3(5Z,11Z,14Z)-O(8,9)); PC(20:1(11Z)/20:3(5Z,8Z,11Z)-O(14R,15S)); PC(20:1(11Z)/20:3(5Z,8Z,14Z)-O(11S,12R)); PC(20:1(11Z)/20:3(6,8,11)-OH(5)); PC(20:1(11Z)/20:3(8Z,11Z,14Z)-2OH(5,6)); PC(20:1(11Z)/20:3(8Z,11Z,14Z)-O(5,6)); PC(20:1(11Z)/20:4(5E,8Z,12Z,14Z)-OH(11R)); PC(20:1(11Z)/20:4(5Z,7E,11Z,14Z)-OH(9)); PC(20:1(11Z)/20:4(5Z,8Z,10E,14Z)-OH(12S)); PC(20:1(11Z)/20:4(5Z,8Z,11Z,13E)+=O(15)); PC(20:1(11Z)/20:4(5Z,8Z,11Z,13E)-OH(15S)); PC(20:1(11Z)/20:4(5Z,8Z,11Z,14Z)-OH(16R)); PC(20:1(11Z)/20:4(5Z,8Z,11Z,14Z)-OH(17)); PC(20:1(11Z)/20:4(5Z,8Z,11Z,14Z)-OH(18R)); PC(20:1(11Z)/20:4(5Z,8Z,11Z,14Z)-OH(19S)); PC(20:1(11Z)/20:4(5Z,8Z,11Z,14Z)-OH(20)); PC(20:1(11Z)/20:4(6E,8Z,11Z,13E)-2OH(5S,15S)); PC(20:1(11Z)/20:4(6E,8Z,11Z,14Z)+=O(5)); PC(20:1(11Z)/20:4(6E,8Z,11Z,14Z)-OH(5S)); PC(20:1(11Z)/20:4(6Z,8E,10E,14Z)-2OH(5S,12R)); PC(20:1(11Z)/20:4(7E,9E,11Z,13E)-3OH(5S,6R,15S)); PC(20:1(11Z)/20:4(8Z,11Z,14Z,17Z)-2OH(5S,6R)); PC(20:1(11Z)/20:5(5Z,8Z,10E,14Z,17Z)-OH(12)); PC(20:1(11Z)/20:5(5Z,8Z,11Z,14Z,16E)-OH(18)); PC(20:1(11Z)/20:5(5Z,8Z,11Z,14Z,16E)-OH(18R)); PC(20:1(11Z)/20:5(6E,8Z,11Z,14Z,17Z)-OH(5)); PC(20:1(11Z)/20:5(7Z,9Z,11E,13E,17Z)-3OH(5,6,15)); PC(20:1(11Z)/22:5(4Z,7Z,10Z,13Z,19Z)-O(16,17)); PC(20:1(11Z)/22:6(4Z,7Z,10Z,12E,16Z,19Z)-OH(14)); PC(20:1(11Z)/22:6(4Z,7Z,10Z,13E,15E,19Z)-OH(17)); PC(20:1(11Z)/22:6(4Z,7Z,11E,13Z,15E,19Z)-2OH(10S,17)); PC(20:1(11Z)/22:6(4Z,8Z,10Z,13Z,16Z,19Z)-OH(7)); PC(20:1(11Z)/22:6(5Z,7Z,10Z,13Z,16Z,19Z)-OH(4)); PC(20:1(11Z)/22:6(5Z,8E,10Z,13Z,15E,19Z)-2OH(7S, 17S)); PC(20:1(11Z)/5-iso PGF2VI); PC(20:1(11Z)/6 keto-PGF1alpha); PC(20:1(11Z)/LTE4); PC(20:1(11Z)/PGD1); PC(20:1(11Z)/PGD2); PC(20:1(11Z)/PGE1); PC(20:1(11Z)/PGE2); PC(20:1(11Z)/PGF1alpha); PC(20:1(11Z)/PGF2alpha); PC(20:1(11Z)/PGJ2); PC(20:1(11Z)/TXB2); PC(20:2(11Z,14Z)/18:1(12Z)-2OH(9,10)); PC(20:2(11Z,14Z)/18:1(12Z)-O(9S,10R)); PC(20:2(11Z,14Z)/18:1(9Z)-O(12,13)); PC(20:2(11Z,14Z)/18:2(10E,12Z)+=O(9)); PC(20:2(11Z,14Z)/18:2(9Z,11E)+=O(13)); PC(20:2(11Z,14Z)/18:3(10,12,15)-OH(9)); PC(20:2(11Z,14Z)/18:3(9,11,15)-OH(13)); PC(20:2(11Z,14Z)/20:3(5Z,11Z,14Z)-O(8,9)); PC(20:2(11Z,14Z)/20:3(5Z,8Z,11Z)-O(14R,15S)); PC(20:2(11Z,14Z)/20:3(5Z,8Z,14Z)-O(11S,12R)); PC(20:2(11Z,14Z)/20:3(6,8,11)-OH(5)); PC(20:2(11Z,14Z)/20:3(8Z,11Z,14Z)-2OH(5,6)); PC(20:2(11Z,14Z)/20:3(8Z,11Z,14Z)-O(5,6)); PC(20:2(11Z,14Z)/20:4(5E,8Z,12Z,14Z)-OH(11R)); PC(20:2(11Z,14Z)/20:4(5Z,7E,11Z,14Z)-OH(9)); PC(20:2(11Z,14Z)/20:4(5Z,8Z,10E,14Z)-OH(12S)); PC(20:2(11Z,14Z)/20:4(5Z,8Z,11Z,13E)+=O(15)); PC(20:2(11Z,14Z)/20:4(5Z,8Z,11Z,13E)-OH(15S)); PC(20:2(11Z,14Z)/20:4(5Z,8Z,11Z,14Z)-OH(16R)); PC(20:2(11Z,14Z)/20:4(5Z,8Z,11Z,14Z)-OH(17)); PC(20:2(11Z,14Z)/20:4(5Z,8Z,11Z,14Z)-OH(18R)); PC(20:2(11Z,14Z)/20:4(5Z,8Z,11Z,14Z)-OH(19S)); PC(20:2(11Z,14Z)/20:4(5Z,8Z,11Z,14Z)-OH(20)); PC(20:2(11Z,14Z)/20:4(6E,8Z,11Z,13E)-2OH(5S,15S)); PC(20:2(11Z,14Z)/20:4(6E,8Z,11Z,14Z)+=O(5)); PC(20:2(11Z,14Z)/20:4(6E,8Z,11Z,14Z)-OH(5S)); PC(20:2(11Z,14Z)/20:4(6Z,8E,10E,14Z)-2OH(5S,12R)); PC(20:2(11Z,14Z)/20:4(7E,9E,11Z,13E)-3OH(5S,6R,15S)); PC(20:2(11Z,14Z)/20:4(8Z,11Z,14Z,17Z)-2OH(5S,6R)); PC(20:2(11Z,14Z)/20:5(5Z,8Z,10E,14Z,17Z)-OH(12)); PC(20:2(11Z,14Z)/20:5(5Z,8Z,11Z,14Z,16E)-OH(18)); PC(20:2(11Z,14Z)/20:5(5Z,8Z,11Z,14Z,16E)-OH(18R)); PC(20:2(11Z,14Z)/20:5(6E,8Z,11Z,14Z,17Z)-OH(5)); PC(20:2(11Z,14Z)/20:5(7Z,9Z,11E,13E,17Z)-3OH(5,6,15)); PC(20:2(11Z,14Z)/22:5(4Z,7Z,10Z,13Z,19Z)-O(16,17)); PC(20:2(11Z,14Z)/22:6(4Z,7Z,10Z,12E,16Z,19Z)-OH(14)); PC(20:2(11Z,14Z)/22:6(4Z,7Z,10Z,13E,15E,19Z)-OH(17)); PC(20:2(11Z,14Z)/22:6(4Z,7Z,11E,13Z,15E,19Z)-2OH(10S,17)); PC(20:2(11Z,14Z)/22:6(4Z,8Z,10Z,13Z,16Z,19Z)-OH(7)); PC(20:2(11Z,14Z)/22:6(5Z,7Z,10Z,13Z,16Z,19Z)-OH(4)); PC(20:2(11Z,14Z)/22:6(5Z,8E,10Z,13Z,15E,19Z)-2OH(7S, 17S)); PC(20:2(11Z,14Z)/5-iso PGF2VI); PC(20:2(11Z,14Z)/6 keto-PGF1alpha); PC(20:2(11Z,14Z)/LTE4); PC(20:2(11Z,14Z)/PGD1); PC(20:2(11Z,14Z)/PGD2); PC(20:2(11Z,14Z)/PGE1); PC(20:2(11Z,14Z)/PGE2); PC(20:2(11Z,14Z)/PGF1alpha); PC(20:2(11Z,14Z)/PGF2alpha); PC(20:2(11Z,14Z)/PGJ2); PC(20:2(11Z,14Z)/TXB2); PC(20:3(5Z,11Z,14Z)-O(8,9)/14:0); PC(20:3(5Z,11Z,14Z)-O(8,9)/14:1(9Z)); PC(20:3(5Z,11Z,14Z)-O(8,9)/15:0); PC(20:3(5Z,11Z,14Z)-O(8,9)/16:0); PC(20:3(5Z,11Z,14Z)-O(8,9)/16:1(9Z)); PC(20:3(5Z,11Z,14Z)-O(8,9)/17:0); PC(20:3(5Z,11Z,14Z)-O(8,9)/18:0); PC(20:3(5Z,11Z,14Z)-O(8,9)/18:1(11Z)); PC(20:3(5Z,11Z,14Z)-O(8,9)/18:1(9Z)); PC(20:3(5Z,11Z,14Z)-O(8,9)/18:2(9Z,12Z)); PC(20:3(5Z,11Z,14Z)-O(8,9)/18:3(6Z,9Z,12Z)); PC(20:3(5Z,11Z,14Z)-O(8,9)/18:3(9Z,12Z,15Z)); PC(20:3(5Z,11Z,14Z)-O(8,9)/18:4(6Z,9Z,12Z,15Z)); PC(20:3(5Z,11Z,14Z)-O(8,9)/20:0); PC(20:3(5Z,11Z,14Z)-O(8,9)/20:1(11Z)); PC(20:3(5Z,11Z,14Z)-O(8,9)/20:2(11Z,14Z)); PC(20:3(5Z,11Z,14Z)-O(8,9)/20:3(8Z,11Z,14Z)); PC(20:3(5Z,11Z,14Z)-O(8,9)/20:4(5Z,8Z,11Z,14Z)); PC(20:3(5Z,11Z,14Z)-O(8,9)/20:4(8Z,11Z,14Z,17Z)); PC(20:3(5Z,11Z,14Z)-O(8,9)/20:5(5Z,8Z,11Z,14Z,17Z)); PC(20:3(5Z,11Z,14Z)-O(8,9)/22:0); PC(20:3(5Z,11Z,14Z)-O(8,9)/22:1(13Z)); PC(20:3(5Z,11Z,14Z)-O(8,9)/22:2(13Z,16Z)); PC(20:3(5Z,11Z,14Z)-O(8,9)/22:3(10Z,13Z,16Z)); PC(20:3(5Z,11Z,14Z)-O(8,9)/22:4(7Z,10Z,13Z,16Z)); PC(20:3(5Z,11Z,14Z)-O(8,9)/22:5(4Z,7Z,10Z,13Z,16Z)); PC(20:3(5Z,11Z,14Z)-O(8,9)/22:5(7Z,10Z,13Z,16Z,19Z)); PC(20:3(5Z,11Z,14Z)-O(8,9)/22:6(4Z,7Z,10Z,13Z,16Z,19Z)); PC(20:3(5Z,11Z,14Z)-O(8,9)/24:0); PC(20:3(5Z,11Z,14Z)-O(8,9)/24:1(15Z)); PC(20:3(5Z,11Z,14Z)-O(8,9)/2:0); PC(20:3(5Z,11Z,14Z)-O(8,9)/DiMe(11,3)); PC(20:3(5Z,11Z,14Z)-O(8,9)/DiMe(11,5)); PC(20:3(5Z,11Z,14Z)-O(8,9)/DiMe(13,5)); PC(20:3(5Z,11Z,14Z)-O(8,9)/DiMe(9,3)); PC(20:3(5Z,11Z,14Z)-O(8,9)/DiMe(9,5)); PC(20:3(5Z,11Z,14Z)-O(8,9)/P-16:0); PC(20:3(5Z,11Z,14Z)-O(8,9)/P-18:0); PC(20:3(5Z,11Z,14Z)-O(8,9)/P-18:1(11Z)); PC(20:3(5Z,11Z,14Z)-O(8,9)/P-18:1(9Z)); PC(20:3(5Z,8Z,11Z)-O(14R,15S)/14:0); PC(20:3(5Z,8Z,11Z)-O(14R,15S)/14:1(9Z)); PC(20:3(5Z,8Z,11Z)-O(14R,15S)/15:0); PC(20:3(5Z,8Z,11Z)-O(14R,15S)/16:0); PC(20:3(5Z,8Z,11Z)-O(14R,15S)/16:1(9Z)); PC(20:3(5Z,8Z,11Z)-O(14R,15S)/17:0); PC(20:3(5Z,8Z,11Z)-O(14R,15S)/18:0); PC(20:3(5Z,8Z,11Z)-O(14R,15S)/18:1(11Z)); PC(20:3(5Z,8Z,11Z)-O(14R,15S)/18:1(9Z)); PC(20:3(5Z,8Z,11Z)-O(14R,15S)/18:2(9Z,12Z)); PC(20:3(5Z,8Z,11Z)-O(14R,15S)/18:3(6Z,9Z,12Z)); PC(20:3(5Z,8Z,11Z)-O(14R,15S)/18:3(9Z,12Z,15Z)); PC(20:3(5Z,8Z,11Z)-O(14R,15S)/18:4(6Z,9Z,12Z,15Z)); PC(20:3(5Z,8Z,11Z)-O(14R,15S)/20:0); PC(20:3(5Z,8Z,11Z)-O(14R,15S)/20:1(11Z)); PC(20:3(5Z,8Z,11Z)-O(14R,15S)/20:2(11Z,14Z)); PC(20:3(5Z,8Z,11Z)-O(14R,15S)/20:3(5Z,8Z,11Z)); PC(20:3(5Z,8Z,11Z)-O(14R,15S)/20:3(8Z,11Z,14Z)); PC(20:3(5Z,8Z,11Z)-O(14R,15S)/20:4(5Z,8Z,11Z,14Z)); PC(20:3(5Z,8Z,11Z)-O(14R,15S)/20:4(8Z,11Z,14Z,17Z)); PC(20:3(5Z,8Z,11Z)-O(14R,15S)/20:5(5Z,8Z,11Z,14Z,17Z)); PC(20:3(5Z,8Z,11Z)-O(14R,15S)/22:0); PC(20:3(5Z,8Z,11Z)-O(14R,15S)/22:1(13Z)); PC(20:3(5Z,8Z,11Z)-O(14R,15S)/22:2(13Z,16Z)); PC(20:3(5Z,8Z,11Z)-O(14R,15S)/22:3(10Z,13Z,16Z)); PC(20:3(5Z,8Z,11Z)-O(14R,15S)/22:4(7Z,10Z,13Z,16Z)); PC(20:3(5Z,8Z,11Z)-O(14R,15S)/22:5(4Z,7Z,10Z,13Z,16Z)); PC(20:3(5Z,8Z,11Z)-O(14R,15S)/22:5(7Z,10Z,13Z,16Z,19Z)); PC(20:3(5Z,8Z,11Z)-O(14R,15S)/22:6(4Z,7Z,10Z,13Z,16Z,19Z)); PC(20:3(5Z,8Z,11Z)-O(14R,15S)/24:0); PC(20:3(5Z,8Z,11Z)-O(14R,15S)/24:1(15Z)); PC(20:3(5Z,8Z,11Z)-O(14R,15S)/2:0); PC(20:3(5Z,8Z,11Z)-O(14R,15S)/DiMe(11,3)); PC(20:3(5Z,8Z,11Z)-O(14R,15S)/DiMe(11,5)); PC(20:3(5Z,8Z,11Z)-O(14R,15S)/DiMe(13,5)); PC(20:3(5Z,8Z,11Z)-O(14R,15S)/DiMe(9,3)); PC(20:3(5Z,8Z,11Z)-O(14R,15S)/DiMe(9,5)); PC(20:3(5Z,8Z,11Z)-O(14R,15S)/P-16:0); PC(20:3(5Z,8Z,11Z)-O(14R,15S)/P-18:0); PC(20:3(5Z,8Z,11Z)-O(14R,15S)/P-18:1(11Z)); PC(20:3(5Z,8Z,11Z)-O(14R,15S)/P-18:1(9Z)); PC(20:3(5Z,8Z,11Z)/18:1(12Z)-2OH(9,10)); PC(20:3(5Z,8Z,11Z)/18:1(12Z)-O(9S,10R)); PC(20:3(5Z,8Z,11Z)/18:1(9Z)-O(12,13)); PC(20:3(5Z,8Z,11Z)/18:2(10E,12Z)+=O(9)); PC(20:3(5Z,8Z,11Z)/18:2(9Z,11E)+=O(13)); PC(20:3(5Z,8Z,11Z)/18:3(10,12,15)-OH(9)); PC(20:3(5Z,8Z,11Z)/18:3(9,11,15)-OH(13)); PC(20:3(5Z,8Z,11Z)/20:3(5Z,11Z,14Z)-O(8,9)); PC(20:3(5Z,8Z,11Z)/20:3(5Z,8Z,11Z)-O(14R,15S)); PC(20:3(5Z,8Z,11Z)/20:3(5Z,8Z,14Z)-O(11S,12R)); PC(20:3(5Z,8Z,11Z)/20:3(6,8,11)-OH(5)); PC(20:3(5Z,8Z,11Z)/20:3(8Z,11Z,14Z)-2OH(5,6))